Glycine, serine and threonine metabolism in [Eubacterium] yurii
Subsystem of 39498.0 (lanl/friendlyNets), a genome-scale metabolic model of [Eubacterium] yurii. It holds 17 reactions and 18 genes.
The model file names no subsystems; reactions are grouped by the subsystem or pathway that their identifiers have in BiGG, VMH, KEGG or MetaCyc, so a group may be only a fragment of its pathway.

1. ATP:L-aspartate 4-phosphotransferase (rxn00337_c0), EC 2.7.2.4
   ATP + L-Aspartate <-> 4-Phospho-L-aspartate + ADP  (cytosol)
   Genes: SKC45016.1 or SKC39435.1

2. L-Aspartate-4-semialdehyde:NADP+ oxidoreductase (phosphorylating) (rxn01643_c0), EC 1.2.1.11
   NADPH + H+ + 4-Phospho-L-aspartate -> NADP + Phosphate + L-Aspartate4-semialdehyde  (cytosol)
   Genes: SKC39448.1

3. L-Homoserine:NAD+ oxidoreductase (rxn01301_c0), EC 1.1.1.3
   L-Homoserine + NAD <-> NADH + H+ + L-Aspartate4-semialdehyde  (cytosol)
   Genes: SKC44984.1

4. L-Homoserine:NADP+ oxidoreductase (rxn01302_c0), EC 1.1.1.3
   NADP + L-Homoserine <-> NADPH + H+ + L-Aspartate4-semialdehyde  (cytosol)
   Genes: SKC44984.1

5. ATP:L-homoserine O-phosphotransferase (rxn01300_c0), EC 2.7.1.39
   ATP + L-Homoserine -> O-Phospho-L-homoserine + ADP + H+  (cytosol)
   Genes: SKC44995.1

6. O-phospho-L-homoserine phosphate-lyase (adding water;L-threonine-forming) (rxn01069_c0), EC 4.2.3.1, 4.2.99.2
   H2O + O-Phospho-L-homoserine -> Phosphate + L-Threonine  (cytosol)
   Genes: SKC44989.1

7. L-threonine ammonia-lyase (2-oxobutanoate-forming) (rxn00737_c0), EC 4.3.1.19
   L-Threonine -> 2-Oxobutyrate + NH3  (cytosol)
   Genes: SKC54448.1

8. L-threonine acetaldehyde-lyase (glycine-forming) (rxn00541_c0), EC 4.1.2.5
   L-Threonine <-> Glycine + Acetaldehyde  (cytosol)
   Genes: SKC50092.1

9. 5,10-Methylenetetrahydrofolate:glycine hydroxymethyltransferase (rxn00692_c0), EC 2.1.2.1
   H2O + Glycine + 5-10-Methylenetetrahydrofolate <-> Tetrahydrofolate + L-Serine  (cytosol)
   Genes: SKC67489.1

10. L-serine ammonia-lyase (rxn00165_c0), EC 4.2.1.13, 4.3.1.17, 4.3.1.19
   L-Serine -> NH3 + Pyruvate  (cytosol)
   Genes: (SKC37676.1 and SKC37694.1) or SKC54448.1

11. L-serine hydro-lyase (adding homocysteine; L-cystathionine-forming) (rxn15167_c0), EC 4.2.1.22
   L-Serine + Homocysteine -> H2O + (2R)-2-azaniumyl-4-{[(2R)-2-azaniumyl-2-carboxylatoethyl]sulfanyl}butanoate  (cytosol)

12. L-Allothreonine acetaldehyde-lyase (rxn04142_c0), EC 4.1.2.48, 4.1.2.49, 4.1.2.5
   L-Allothreonine <-> Glycine + Acetaldehyde  (cytosol)
   Genes: SKC50092.1

13. Succinyl-CoA:glycine C-succinyl-transferase(decarboxylating) (rxn00599_c0), EC 2.3.1.37
   Glycine + H+ + Succinyl-CoA -> CoA + CO2 + 5-Aminolevulinate  (cytosol)

14. 3-Phospho-D-glycerate:NAD+ 2-oxidoreductase (rxn01101_c0), EC 1.1.1.95
   NAD + 3-Phosphoglycerate <-> 3-Phosphonooxypyruvate + NADH + H+  (cytosol)
   Genes: SKC48899.1 or SKC35475.1 or SKC42748.1 or SKC40757.1

15. choline dehydrogenase (rxn10770_c0), EC 1.1.1.1
   NAD + Choline <-> Betaine aldehyde + NADH + H+  (cytosol)
   Genes: SKC54150.1 or SKC49022.1 or SKC41958.1

16. p-Cumic alcohol:NADP+ oxidoreductase (rxn01868_c0), EC 1.2.1.8
   H2O + NADP + Betaine aldehyde -> BET + NADPH + 2 H+  (cytosol)

17. S-Adenosyl-L-methionine:glycine N-methyltransferase (rxn00270_c0), EC 2.1.1.156, 2.1.1.162, 2.1.1.20
   S-Adenosyl-homocysteine + H+ + Sarcosine -> S-Adenosyl-L-methionine + Glycine  (cytosol)

Genes: SKC37676.1, SKC37694.1, SKC54448.1, SKC45016.1, SKC39435.1, SKC67489.1, SKC44984.1, SKC39448.1, SKC44995.1, SKC44989.1, SKC48899.1, SKC35475.1, SKC42748.1, SKC40757.1, SKC50092.1, SKC54150.1, SKC49022.1, SKC41958.1